P2_C10 (Mvgnu/glyclact): Aromatic Compounds Degradation, Gallic acid Metabolism
Organism: an organism or community that the file does not name
4 reactions and 3 genes.
The model file names no subsystems; reactions are grouped by the subsystem or pathway that their identifiers have in BiGG, VMH, KEGG or MetaCyc, so a group may be only a fragment of its pathway.

1. Gallic acid dioxygenase
   Gallic acid + O2 -> 2 H+ + 4-oxalomesaconate (keto form)  (cytosol)
   MetaNetX MNXR138462

2. 4 oxalmesaconate isomerase, EC 5.3.3.10
   4-oxalomesaconate (keto form) <-> 4-Carboxy-2-hydroxyhexa-2,4-dienedioate  (cytosol)
   Genes: JGCNIGKH_00286
   MetaNetX MNXR138667

3. 4 oxalmesaconate hydratase, EC 4.2.1.80
   H2O + 4-Carboxy-2-hydroxyhexa-2,4-dienedioate -> 4-oxalcitromalate  (cytosol)
   Genes: JGCNIGKH_00284
   MetaNetX MNXR102176

4. 4 oxalcitromalate aldolase, EC 4.1.3.17
   4-oxalcitromalate -> Oxaloacetate + Pyruvate  (cytosol)
   Genes: JGCNIGKH_00285
   MetaNetX MNXR102136

Genes: JGCNIGKH_00285, JGCNIGKH_00284, JGCNIGKH_00286